halo_metacycmodel_100 (Halo-GEM): beta-alanine biosynthesis II
Organism: an organism that the file does not name
3 reactions and 3 genes.

1. 3-hydroxypropionate dehydrogenase;3-hydroxypropanonate dehydrogenase (3-HYDROXYPROPIONATE-DEHYDROGENASE-RXN), EC 1.1.1.59
   3-hydroxypropanoate + NAD+ -> 3-oxopropanoate + NADH + H+  (system)
   Genes: TD01GL002817

2. 3-hydroxypropionyl-CoA dehydratase;D-specific acryloyl-CoA hydratase (RXN-6383), EC 4.2.1.116
   3-hydroxypropanoyl-CoA <-> acryloyl-CoA + H2O  (system)
   Genes: TD01GL003625

3. propionyl-CoA synthetase;propanoate:CoA ligase (AMP-forming);propionate-CoA ligase (PROPIONATE--COA-LIGASE-RXN), EC 6.2.1.17
   ATP + CoA + propanoate -> AMP + diphosphate + propanoyl-CoA  (system)
   Genes: TD01GL001777

Genes: TD01GL002817, TD01GL003625, TD01GL001777